Biosynthesis of cofactors - Escherichia coli O127:H6 E2348/69 (EPEC) (part 1 of 2)
KEGG pathway ecg01240
Organism: Escherichia coli O127:H6 E2348/69 (EPEC) (Prokaryotes > Bacteria > Enterobacteria > Escherichia)
Derived from the reference map by orthology, which does not show that the pathway is active here.
Class: Pathway map

Heme biosynthesis, plants and bacteria, glutamate => heme (module M00121, complete in this genome):
1) L-Glutamate => L-Glutamyl-tRNA(Glu). tRNA(Glu) + L-Glutamate + ATP <=> L-Glutamyl-tRNA(Glu) + Diphosphate + AMP (R05578, EC 6.1.1.17). Catalysed by glutamyl-tRNA synthetase: gltX (E2348C_2589).
2) L-Glutamyl-tRNA(Glu) => (S)-4-Amino-5-oxopentanoate. L-Glutamyl-tRNA(Glu) + NADPH + H+ <=> (S)-4-Amino-5-oxopentanoate + tRNA(Glu) + NADP+ (R04109, EC 1.2.1.70). Catalysed by glutamyl-tRNA reductase: hemA (E2348C_1333).
3) (S)-4-Amino-5-oxopentanoate => 5-Aminolevulinate. 5-Aminolevulinate <=> (S)-4-Amino-5-oxopentanoate (R02272, EC 5.4.3.8). Catalysed by glutamate-1-semialdehyde 2,1-aminomutase: hemL (E2348C_0161).
4) 5-Aminolevulinate => Porphobilinogen. 2 5-Aminolevulinate <=> Porphobilinogen + 2 H2O (R00036, EC 4.2.1.24). Catalysed by porphobilinogen synthase: hemB (E2348C_0309).
5) Porphobilinogen => Hydroxymethylbilane. 4 Porphobilinogen + H2O <=> Hydroxymethylbilane + 4 Ammonia (R00084, EC 2.5.1.61). Catalysed by hydroxymethylbilane synthase: hemC (E2348C_4103).
6) Hydroxymethylbilane => Uroporphyrinogen III. Hydroxymethylbilane <=> Uroporphyrinogen III + H2O (R03165, EC 4.2.1.75). Catalysed by uroporphyrinogen-III synthase: hemD (E2348C_4102).
7) Uroporphyrinogen III => Coproporphyrinogen III. Uroporphyrinogen III <=> Coproporphyrinogen III + 4 CO2 (R03197, EC 4.1.1.37). Catalysed by uroporphyrinogen decarboxylase: hemE (E2348C_4304).
8) Coproporphyrinogen III => Protoporphyrinogen IX. Coproporphyrinogen III + Oxygen <=> Protoporphyrinogen IX + 2 CO2 + 2 H2O (R03220, EC 1.3.3.3). Catalysed by coproporphyrinogen III oxidase: hemF (E2348C_2620). Alternatively: Coproporphyrinogen III + 2 S-Adenosyl-L-methionine <=> Protoporphyrinogen IX + 2 CO2 + 2 L-Methionine + 2 5'-Deoxyadenosine (R06895, EC 1.3.98.3). Catalysed by oxygen-independent coproporphyrinogen III oxidase: hemN (E2348C_4173).
9) Protoporphyrinogen IX => Protoporphyrin. Protoporphyrinogen IX + 3 Quinone <=> Protoporphyrin + 3 Hydroquinone (R09489, EC 1.3.5.3). Catalysed by menaquinone-dependent protoporphyrinogen oxidase: hemG (E2348C_4162).
10) Protoporphyrin => Heme. Protoporphyrin + Fe2+ <=> Heme + 2 H+ (R00310, EC 4.98.1.1). Catalysed by protoporphyrin/coproporphyrin ferrochelatase: hemH (E2348C_0410).

Pimeloyl-ACP biosynthesis, BioC-BioH pathway, malonyl-ACP => pimeloyl-ACP (module M00572, complete in this genome):
1) Malonyl-[acyl-carrier protein] => Malonyl-[acp] methyl ester. S-Adenosyl-L-methionine + Malonyl-[acyl-carrier protein] <=> S-Adenosyl-L-homocysteine + Malonyl-[acp] methyl ester (R09543, EC 2.1.1.197). Catalysed by malonyl-CoA O-methyltransferase: bioC (E2348C_0729).
2) Malonyl-[acp] methyl ester => 3-Ketoglutaryl-[acp] methyl ester. Malonyl-[acp] methyl ester + Malonyl-[acyl-carrier protein] <=> 3-Ketoglutaryl-[acp] methyl ester + CO2 + Acyl-carrier protein (R10115, EC 2.3.1.179, 2.3.1.41). Catalysed by 3-oxoacyl-[acyl-carrier-protein] synthase I: fabB (E2348C_2463); 3-oxoacyl-[acyl-carrier-protein] synthase II: fabF (E2348C_1187).
3) 3-Ketoglutaryl-[acp] methyl ester => 3-Hydroxyglutaryl-[acp] methyl ester. 3-Ketoglutaryl-[acp] methyl ester + NADPH + H+ <=> 3-Hydroxyglutaryl-[acp] methyl ester + NADP+ (R10116, EC 1.1.1.100). Catalysed by 3-oxoacyl-[acyl-carrier protein] reductase: fabG (E2348C_1185).
4) 3-Hydroxyglutaryl-[acp] methyl ester => Enoylglutaryl-[acp] methyl ester. 3-Hydroxyglutaryl-[acp] methyl ester <=> Enoylglutaryl-[acp] methyl ester + H2O (R10117, EC 4.2.1.59). Catalysed by 3-hydroxyacyl-[acyl-carrier-protein] dehydratase: fabZ (E2348C_0185).
5) Enoylglutaryl-[acp] methyl ester => Glutaryl-[acp] methyl ester. Enoylglutaryl-[acp] methyl ester + NADPH + H+ <=> Glutaryl-[acp] methyl ester + NADP+ (R10118, EC 1.3.1.10). Catalysed by enoyl-[acyl-carrier protein] reductase I: fabI (E2348C_1482).
6) Glutaryl-[acp] methyl ester => 3-Ketopimeloyl-[acp] methyl ester. Glutaryl-[acp] methyl ester + Malonyl-[acyl-carrier protein] <=> 3-Ketopimeloyl-[acp] methyl ester + CO2 + Acyl-carrier protein (R10119, EC 2.3.1.179, 2.3.1.41). Catalysed by 3-oxoacyl-[acyl-carrier-protein] synthase I: fabB; 3-oxoacyl-[acyl-carrier-protein] synthase II: fabF.
7) 3-Ketopimeloyl-[acp] methyl ester => 3-Hydroxypimeloyl-[acp] methyl ester. 3-Ketopimeloyl-[acp] methyl ester + NADPH + H+ <=> 3-Hydroxypimeloyl-[acp] methyl ester + NADP+ (R10120, EC 1.1.1.100). Catalysed by 3-oxoacyl-[acyl-carrier protein] reductase: fabG.
8) 3-Hydroxypimeloyl-[acp] methyl ester => Enoylpimeloyl-[acp] methyl ester. 3-Hydroxypimeloyl-[acp] methyl ester <=> Enoylpimeloyl-[acp] methyl ester + H2O (R10121, EC 4.2.1.59). Catalysed by 3-hydroxyacyl-[acyl-carrier-protein] dehydratase: fabZ.
9) Enoylpimeloyl-[acp] methyl ester => Pimeloyl-[acyl-carrier protein] methyl ester. Enoylpimeloyl-[acp] methyl ester + NADPH + H+ <=> Pimeloyl-[acyl-carrier protein] methyl ester + NADP+ (R10122, EC 1.3.1.10). Catalysed by enoyl-[acyl-carrier protein] reductase I: fabI.
10) Pimeloyl-[acyl-carrier protein] methyl ester => Pimeloyl-[acyl-carrier protein]. Pimeloyl-[acyl-carrier protein] methyl ester + H2O <=> Pimeloyl-[acyl-carrier protein] + Methanol (R09725, EC 3.1.1.85). Catalysed by pimeloyl-[acyl-carrier protein] methyl ester esterase: bioH (E2348C_3657).

Riboflavin biosynthesis, plants and bacteria, GTP => riboflavin/FMN/FAD (module M00125, complete in this genome):
1) GTP => 2,5-Diamino-6-(5-phospho-D-ribosylamino)pyrimidin-4(3H)-one. GTP + 4 H2O <=> Formate + 2,5-Diamino-6-(5-phospho-D-ribosylamino)pyrimidin-4(3H)-one + 2 Orthophosphate (R00425, EC 3.5.4.25). Catalysed by GTP cyclohydrolase II: ribA (E2348C_1469).
2) 2,5-Diamino-6-(5-phospho-D-ribosylamino)pyrimidin-4(3H)-one => 5-Amino-6-(5'-phosphoribosylamino)uracil. 2,5-Diamino-6-(5-phospho-D-ribosylamino)pyrimidin-4(3H)-one + H2O <=> 5-Amino-6-(5'-phosphoribosylamino)uracil + Ammonia (R03459, EC 3.5.4.26). Catalysed by diaminohydroxyphosphoribosylaminopyrimidine deaminase / 5-amino-6-(5-phosphoribosylamino)uracil reductase: ribD (E2348C_0349).
3) 5-Amino-6-(5'-phosphoribosylamino)uracil => 5-Amino-6-(5'-phospho-D-ribitylamino)uracil. 5-Amino-6-(5'-phospho-D-ribitylamino)uracil + NADP+ <=> 5-Amino-6-(5'-phosphoribosylamino)uracil + NADPH + H+ (R03458, EC 1.1.1.193). Catalysed by diaminohydroxyphosphoribosylaminopyrimidine deaminase / 5-amino-6-(5-phosphoribosylamino)uracil reductase: ribD.
4) 5-Amino-6-(5'-phospho-D-ribitylamino)uracil => 5-Amino-6-(1-D-ribitylamino)uracil. 5-Amino-6-(5'-phospho-D-ribitylamino)uracil + H2O <=> 5-Amino-6-(1-D-ribitylamino)uracil + Orthophosphate (R07280, EC 3.1.3.104). Catalysed by FMN hydrolase / 5-amino-6-(5-phospho-D-ribitylamino)uracil phosphatase: ybjI (E2348C_0795); FMN hydrolase / 5-amino-6-(5-phospho-D-ribitylamino)uracil phosphatase: yigB (E2348C_4112).
5) New starting compound: D-Ribulose 5-phosphate => L-3,4-Dihydroxybutan-2-one 4-phosphate. D-Ribulose 5-phosphate <=> L-3,4-Dihydroxybutan-2-one 4-phosphate + Formate (R07281, EC 4.1.99.12). Catalysed by 3,4-dihydroxy 2-butanone 4-phosphate synthase: ribB (E2348C_3340).
6) 5-Amino-6-(1-D-ribitylamino)uracil + L-3,4-Dihydroxybutan-2-one 4-phosphate => 6,7-Dimethyl-8-(D-ribityl)lumazine. 5-Amino-6-(1-D-ribitylamino)uracil + L-3,4-Dihydroxybutan-2-one 4-phosphate <=> 6,7-Dimethyl-8-(D-ribityl)lumazine + 2 H2O + Orthophosphate (R04457, EC 2.5.1.78). Catalysed by 6,7-dimethyl-8-ribityllumazine synthase: ribE (E2348C_0350).
7) 6,7-Dimethyl-8-(D-ribityl)lumazine => Riboflavin. 2 6,7-Dimethyl-8-(D-ribityl)lumazine <=> Riboflavin + 5-Amino-6-(1-D-ribitylamino)uracil (R00066, EC 2.5.1.9). Catalysed by riboflavin synthase: ribC (E2348C_1749).
8) Riboflavin => FMN. ATP + Riboflavin <=> ADP + FMN (R00549, EC 2.7.1.26). Catalysed by riboflavin kinase / FMN adenylyltransferase: ribF (E2348C_0025).
9) FMN => FAD. ATP + FMN <=> Diphosphate + FAD (R00161, EC 2.7.7.2). Catalysed by riboflavin kinase / FMN adenylyltransferase: ribF.

Menaquinone biosynthesis, chorismate (+ polyprenyl-PP) => menaquinol (module M00116, complete in this genome):
1) Chorismate <=> Isochorismate (R01717, EC 5.4.4.2). Catalysed by menaquinone-specific isochorismate synthase: menF (E2348C_2410).
2) Isochorismate => 2-Succinyl-5-enolpyruvyl-6-hydroxy-3-cyclohexene-1-carboxylate. Isochorismate + 2-Oxoglutarate <=> 2-Succinyl-5-enolpyruvyl-6-hydroxy-3-cyclohexene-1-carboxylate + CO2 (R08165, EC 2.2.1.9). Catalysed by 2-succinyl-5-enolpyruvyl-6-hydroxy-3-cyclohexene-1-carboxylate synthase: menD (E2348C_2409).
3) 2-Succinyl-5-enolpyruvyl-6-hydroxy-3-cyclohexene-1-carboxylate => (1R,6R)-6-Hydroxy-2-succinylcyclohexa-2,4-diene-1-carboxylate. 2-Succinyl-5-enolpyruvyl-6-hydroxy-3-cyclohexene-1-carboxylate <=> (1R,6R)-6-Hydroxy-2-succinylcyclohexa-2,4-diene-1-carboxylate + Pyruvate (R08166, EC 4.2.99.20). Catalysed by 2-succinyl-6-hydroxy-2,4-cyclohexadiene-1-carboxylate synthase: yfbB (E2348C_2408).
4) (1R,6R)-6-Hydroxy-2-succinylcyclohexa-2,4-diene-1-carboxylate => 2-Succinylbenzoate. 2-Succinylbenzoate + H2O <=> (1R,6R)-6-Hydroxy-2-succinylcyclohexa-2,4-diene-1-carboxylate (R04031, EC 4.2.1.113). Catalysed by o-succinylbenzoate synthase: menC (E2348C_2406).
5) 2-Succinylbenzoate => 2-Succinylbenzoyl-CoA. ATP + 2-Succinylbenzoate + CoA <=> AMP + Diphosphate + 2-Succinylbenzoyl-CoA (R04030, EC 6.2.1.26). Catalysed by o-succinylbenzoate---CoA ligase: menE (E2348C_2405).
6) 2-Succinylbenzoyl-CoA => 1,4-Dihydroxy-2-naphthoyl-CoA. 2-Succinylbenzoyl-CoA <=> 1,4-Dihydroxy-2-naphthoyl-CoA + H2O (R07263, EC 4.1.3.36). Catalysed by naphthoate synthase: menB (E2348C_2407).
7) 1,4-Dihydroxy-2-naphthoyl-CoA => 1,4-Dihydroxy-2-naphthoate. 1,4-Dihydroxy-2-naphthoyl-CoA + H2O <=> 1,4-Dihydroxy-2-naphthoate + CoA (R07262, EC 3.1.2.28). Catalysed by 1,4-dihydroxy-2-naphthoyl-CoA hydrolase: ydiI (E2348C_1771).
8) 1,4-Dihydroxy-2-naphthoate + all-trans-Polyprenyl diphosphate => Demethylmenaquinol. all-trans-Polyprenyl diphosphate + 1,4-Dihydroxy-2-naphthoate <=> Demethylmenaquinol + Diphosphate + CO2 (R10757, EC 2.5.1.74). Catalysed by 1,4-dihydroxy-2-naphthoate polyprenyltransferase: menA (E2348C_4234).
9) Demethylmenaquinol => Menaquinol. Demethylmenaquinol + S-Adenosyl-L-methionine <=> Menaquinol + S-Adenosyl-L-homocysteine (R09736, EC 2.1.1.163). Catalysed by demethylmenaquinone methyltransferase / 2-methoxy-6-polyprenyl-1,4-benzoquinol methylase: ubiE (E2348C_4147).

Ubiquinone biosynthesis, prokaryotes, chorismate (+ polyprenyl-PP) => ubiquinol (module M00117, complete in this genome):
1) Chorismate <=> 4-Hydroxybenzoate. 4-Hydroxybenzoate + Pyruvate <=> Chorismate (R01302, EC 4.1.3.40). Catalysed by chorismate lyase: ubiC (E2348C_4354).
2) 4-Hydroxybenzoate + all-trans-Polyprenyl diphosphate => 4-Hydroxy-3-polyprenylbenzoate. all-trans-Polyprenyl diphosphate + 4-Hydroxybenzoate <=> 4-Hydroxy-3-polyprenylbenzoate + Diphosphate (R05000, EC 2.5.1.39). Catalysed by 4-hydroxybenzoate polyprenyltransferase: ubiA (E2348C_4355).
3) 4-Hydroxy-3-polyprenylbenzoate => 2-Polyprenylphenol. 2-Polyprenylphenol + CO2 <=> 4-Hydroxy-3-polyprenylbenzoate (R04985, EC 4.1.1.98). Catalysed by 4-hydroxy-3-polyprenylbenzoate decarboxylase: ubiD (E2348C_4155); flavin prenyltransferase: ubiX (E2348C_2451), E2348C_3009.
4) 2-Polyprenylphenol => 2-Polyprenyl-6-hydroxyphenol. 2-Polyprenylphenol + NADPH + H+ + Oxygen <=> 2-Polyprenyl-6-hydroxyphenol + NADP+ + H2O (R08768, EC 1.14.13.240). Catalysed by 2-polyprenylphenol 6-hydroxylase: visC (E2348C_3158).
5) 2-Polyprenyl-6-hydroxyphenol => 2-Polyprenyl-6-methoxyphenol. 2-Polyprenyl-6-hydroxyphenol + S-Adenosyl-L-methionine <=> 2-Polyprenyl-6-methoxyphenol + S-Adenosyl-L-homocysteine (R08769, EC 2.1.1.222). Catalysed by 2-polyprenyl-6-hydroxyphenyl methylase / 3-demethylubiquinone-9 3-methyltransferase: ubiG (E2348C_2376).
6) 2-Polyprenyl-6-methoxyphenol => 2-Methoxy-6-all-trans-polyprenyl-1,4-benzoquinol. 2-Polyprenyl-6-methoxyphenol + Oxygen <=> 2-Methoxy-6-all-trans-polyprenyl-1,4-benzoquinol + H2O (R12658, EC 1.14.13.-). Catalysed by 2-octaprenyl-6-methoxyphenol hydroxylase: ubiH (E2348C_3159).
7) 2-Methoxy-6-all-trans-polyprenyl-1,4-benzoquinol => 5-Methoxy-2-methyl-3-(all-trans-polyprenyl)benzene-1,4-diol. S-Adenosyl-L-methionine + 2-Methoxy-6-all-trans-polyprenyl-1,4-benzoquinol <=> S-Adenosyl-L-homocysteine + 5-Methoxy-2-methyl-3-(all-trans-polyprenyl)benzene-1,4-diol (R09737, EC 2.1.1.201). Catalysed by demethylmenaquinone methyltransferase / 2-methoxy-6-polyprenyl-1,4-benzoquinol methylase: ubiE.
8) 5-Methoxy-2-methyl-3-(all-trans-polyprenyl)benzene-1,4-diol => 3-Demethylubiquinol. 5-Methoxy-2-methyl-3-(all-trans-polyprenyl)benzene-1,4-diol + Reduced acceptor + Oxygen <=> 3-Demethylubiquinol + Acceptor + H2O (R12067, EC 1.14.99.60). Catalysed by 3-demethoxyubiquinol 3-hydroxylase: ubiF (E2348C_0555).
9) 3-Demethylubiquinol => Ubiquinol. S-Adenosyl-L-methionine + 3-Demethylubiquinol <=> S-Adenosyl-L-homocysteine + Ubiquinol (R12657, EC 2.1.1.64). Catalysed by 2-polyprenyl-6-hydroxyphenyl methylase / 3-demethylubiquinone-9 3-methyltransferase: ubiG.

Tetrahydrofolate biosynthesis, GTP => THF (module M00126, complete in this genome):
1) GTP => Formamidopyrimidine nucleoside triphosphate. GTP + H2O <=> Formamidopyrimidine nucleoside triphosphate (R00428, EC 3.5.4.16). Catalysed by GTP cyclohydrolase IA: folE (E2348C_2299).
2) Formamidopyrimidine nucleoside triphosphate => 2,5-Diaminopyrimidine nucleoside triphosphate. Formamidopyrimidine nucleoside triphosphate + H2O <=> 2,5-Diaminopyrimidine nucleoside triphosphate + Formate (R05046, EC 3.5.4.16). Catalysed by GTP cyclohydrolase IA: folE.
3) 2,5-Diaminopyrimidine nucleoside triphosphate <=> 2,5-Diamino-6-(5'-triphosphoryl-3',4'-trihydroxy-2'-oxopentyl)-amino-4-oxopyrimidine (R05048, EC 3.5.4.16). Catalysed by GTP cyclohydrolase IA: folE.
4) 2,5-Diamino-6-(5'-triphosphoryl-3',4'-trihydroxy-2'-oxopentyl)-amino-4-oxopyrimidine => 7,8-Dihydroneopterin 3'-triphosphate. 7,8-Dihydroneopterin 3'-triphosphate + H2O <=> 2,5-Diamino-6-(5'-triphosphoryl-3',4'-trihydroxy-2'-oxopentyl)-amino-4-oxopyrimidine (R04639, EC 3.5.4.16). Catalysed by GTP cyclohydrolase IA: folE.
5) 7,8-Dihydroneopterin 3'-triphosphate => Dihydroneopterin phosphate. 7,8-Dihydroneopterin 3'-triphosphate + H2O <=> Dihydroneopterin phosphate + Diphosphate (R04638, EC 3.6.1.67). Catalysed by dihydroneopterin triphosphate diphosphatase: nudB (E2348C_1990).
6) Dihydroneopterin phosphate => 7,8-Dihydroneopterin. Reaction R04621. No gene is listed for this step.
Alternative to steps 5-6: 7,8-Dihydroneopterin 3'-triphosphate => 7,8-Dihydroneopterin. 7,8-Dihydroneopterin 3'-triphosphate + 3 H2O <=> 7,8-Dihydroneopterin + 3 Orthophosphate (R04620, EC 3.1.3.1). Catalysed by alkaline phosphatase: phoA (E2348C_0319).
7) 7,8-Dihydroneopterin => 6-(Hydroxymethyl)-7,8-dihydropterin. 7,8-Dihydroneopterin <=> Glycolaldehyde + 6-(Hydroxymethyl)-7,8-dihydropterin (R03504, EC 4.1.2.25). Catalysed by 7,8-dihydroneopterin aldolase/epimerase/oxygenase: folB (E2348C_3351).
8) 6-(Hydroxymethyl)-7,8-dihydropterin => 6-Hydroxymethyl-7,8-dihydropterin diphosphate. ATP + 6-(Hydroxymethyl)-7,8-dihydropterin <=> AMP + 6-Hydroxymethyl-7,8-dihydropterin diphosphate (R03503, EC 2.7.6.3). Catalysed by 2-amino-4-hydroxy-6-hydroxymethyldihydropteridine diphosphokinase: folK (E2348C_0145).
9) From the product of step 7: 6-(Hydroxymethyl)-7,8-dihydropterin => Dihydropteroate. 6-(Hydroxymethyl)-7,8-dihydropterin + 4-Aminobenzoate <=> Dihydropteroate + H2O (R03066, EC 2.5.1.15). Catalysed by dihydropteroate synthase: folP (E2348C_3456).
10) From the product of step 8: 6-Hydroxymethyl-7,8-dihydropterin diphosphate => Dihydropteroate. 6-Hydroxymethyl-7,8-dihydropterin diphosphate + 4-Aminobenzoate <=> Diphosphate + Dihydropteroate (R03067, EC 2.5.1.15). Catalysed by dihydropteroate synthase: folP.
11) Dihydropteroate => Dihydrofolate. ATP + Dihydropteroate + L-Glutamate <=> ADP + Orthophosphate + Dihydrofolate (R02237, EC 6.3.2.12, 6.3.2.17). Catalysed by dihydrofolate synthase / folylpolyglutamate synthase: folC (E2348C_2455).
12) Dihydrofolate <=> Tetrahydrofolate. Tetrahydrofolate + NAD+ <=> Dihydrofolate + NADH + H+ (R00936, EC 1.5.1.3). Catalysed by dihydrofolate reductase: folA (E2348C_0049). Alternatively: Tetrahydrofolate + NADP+ <=> Dihydrofolate + NADPH + H+ (R00939, EC 1.5.1.3). Catalysed by dihydrofolate reductase: folA.

Thiamine biosynthesis, prokaryotes, AIR (+ DXP/tyrosine) => TMP/TPP (module M00127, complete in this genome):
1) Sulfur-carrier protein => Adenylyl-[sulfur-carrier protein]. Sulfur-carrier protein + ATP <=> Adenylyl-[sulfur-carrier protein] + Diphosphate (R07459, EC 2.7.7.73). Catalysed by sulfur carrier protein ThiS adenylyltransferase: thiF (E2348C_4299).
2) Adenylyl-[sulfur-carrier protein] => Thiocarboxy-[sulfur-carrier protein]. [Enzyme]-S-sulfanylcysteine + Adenylyl-[sulfur-carrier protein] + Reduced acceptor <=> AMP + Thiocarboxy-[sulfur-carrier protein] + [Enzyme]-cysteine + Acceptor (R07461, EC 2.8.1.4). Catalysed by tRNA uracil 4-sulfurtransferase: thiI (E2348C_0358).
3) New starting compound: L-Tyrosine => Iminoglycine. L-Tyrosine + S-Adenosyl-L-methionine + Reduced acceptor <=> Iminoglycine + 4-Cresol + 5'-Deoxyadenosine + L-Methionine + Acceptor (R10246, EC 4.1.99.19). Catalysed by 2-iminoacetate synthase: thiH (E2348C_4296).
4) 1-Deoxy-D-xylulose 5-phosphate + Iminoglycine + Thiocarboxy-[sulfur-carrier protein] => 2-[(2R,5Z)-2-Carboxy-4-methylthiazol-5(2H)-ylidene]ethyl phosphate. 1-Deoxy-D-xylulose 5-phosphate + Iminoglycine + Thiocarboxy-[sulfur-carrier protein] <=> 2-[(2R,5Z)-2-Carboxy-4-methylthiazol-5(2H)-ylidene]ethyl phosphate + Sulfur-carrier protein + 2 H2O (R10247, EC 2.8.1.10). Catalysed by thiazole synthase: thiG (E2348C_4297).
5) 2-[(2R,5Z)-2-Carboxy-4-methylthiazol-5(2H)-ylidene]ethyl phosphate => 2-(2-Carboxy-4-methylthiazol-5-yl)ethyl phosphate. Reaction R09977. No gene is listed for this step.
6) New starting compound: Aminoimidazole ribotide => 4-Amino-2-methyl-5-(phosphooxymethyl)pyrimidine. Aminoimidazole ribotide + S-Adenosyl-L-methionine <=> 4-Amino-2-methyl-5-(phosphooxymethyl)pyrimidine + 5'-Deoxyadenosine + L-Methionine + Formate + CO (R03472, EC 4.1.99.17). Catalysed by phosphomethylpyrimidine synthase: thiC (E2348C_4301).
7) 4-Amino-2-methyl-5-(phosphooxymethyl)pyrimidine => 4-Amino-5-hydroxymethyl-2-methylpyrimidine diphosphate. ATP + 4-Amino-2-methyl-5-(phosphooxymethyl)pyrimidine <=> ADP + 4-Amino-5-hydroxymethyl-2-methylpyrimidine diphosphate (R04509, EC 2.7.4.7). Catalysed by hydroxymethylpyrimidine/phosphomethylpyrimidine kinase: thiD (E2348C_2248).
8) 4-Amino-5-hydroxymethyl-2-methylpyrimidine diphosphate + 2-(2-Carboxy-4-methylthiazol-5-yl)ethyl phosphate => Thiamin monophosphate. 4-Amino-5-hydroxymethyl-2-methylpyrimidine diphosphate + 2-(2-Carboxy-4-methylthiazol-5-yl)ethyl phosphate <=> Thiamin monophosphate + Diphosphate + CO2 (R10712, EC 2.5.1.3). Catalysed by thiamine-phosphate pyrophosphorylase: thiE (E2348C_4300).
9) Thiamin monophosphate => Thiamin diphosphate. ATP + Thiamin monophosphate <=> ADP + Thiamin diphosphate (R00617, EC 2.7.4.16). Catalysed by thiamine-monophosphate kinase: thiL (E2348C_0352).

Siroheme biosynthesis, glutamyl-tRNA => siroheme (module M00846, complete in this genome):
1) L-Glutamyl-tRNA(Glu) => (S)-4-Amino-5-oxopentanoate. Reaction R04109 (hemA), as in step 2 of module M00121.
2) (S)-4-Amino-5-oxopentanoate => 5-Aminolevulinate. Reaction R02272 (hemL), as in step 3 of module M00121.
3) 5-Aminolevulinate => Porphobilinogen. Reaction R00036 (hemB), as in step 4 of module M00121.
4) Porphobilinogen => Hydroxymethylbilane. Reaction R00084 (hemC), as in step 5 of module M00121.
5) Hydroxymethylbilane => Uroporphyrinogen III. Reaction R03165 (hemD), as in step 6 of module M00121.
6) Uroporphyrinogen III => Precorrin 2. 2 S-Adenosyl-L-methionine + Uroporphyrinogen III <=> 2 S-Adenosyl-L-homocysteine + Precorrin 2 (R03194, EC 2.1.1.107). Catalysed by uroporphyrin-III C-methyltransferase / precorrin-2 dehydrogenase / sirohydrochlorin ferrochelatase: cysG (E2348C_3618); uroporphyrin-III C-methyltransferase: hemX (E2348C_4101).
7) Precorrin 2 => Sirohydrochlorin. Precorrin 2 + NAD+ <=> Sirohydrochlorin + NADH + H+ (R03947, EC 1.3.1.76). Catalysed by uroporphyrin-III C-methyltransferase / precorrin-2 dehydrogenase / sirohydrochlorin ferrochelatase: cysG.
8) Sirohydrochlorin => Siroheme. Siroheme + 2 H+ <=> Fe2+ + Sirohydrochlorin (R02864, EC 4.99.1.4). Catalysed by uroporphyrin-III C-methyltransferase / precorrin-2 dehydrogenase / sirohydrochlorin ferrochelatase: cysG.

Ubiquinone biosynthesis, O2-independent, prokaryotes, chorismate (+ polyprenyl-PP) => ubiquinol (module M00989, complete in this genome):
1) Chorismate <=> 4-Hydroxybenzoate. Reaction R01302 (ubiC), as in step 1 of module M00117.
2) 4-Hydroxybenzoate + all-trans-Polyprenyl diphosphate => 4-Hydroxy-3-polyprenylbenzoate. Reaction R05000 (ubiA), as in step 2 of module M00117.
3) 4-Hydroxy-3-polyprenylbenzoate => 2-Polyprenylphenol. Reaction R04985 (ubiD, ubiX, E2348C_3009), as in step 3 of module M00117.
4) 2-Polyprenylphenol => 2-Polyprenyl-6-hydroxyphenol. 2-Polyprenylphenol + Prephenate + Acceptor <=> 2-Polyprenyl-6-hydroxyphenol + Phenylpyruvate + CO2 + Reduced acceptor (R13439, EC 1.97.1.15). Catalysed by 2-(all-trans-polyprenyl)phenol 6-hydroxylase (prephenate) UbiU: yhbU (E2348C_3439); 2-(all-trans-polyprenyl)phenol 6-hydroxylase (prephenate) UbiV: yhbV (E2348C_3440).
5) 2-Polyprenyl-6-hydroxyphenol => 2-Polyprenyl-6-methoxyphenol. Reaction R08769 (ubiG), as in step 5 of module M00117.
6) 2-Polyprenyl-6-methoxyphenol => 2-Methoxy-6-all-trans-polyprenyl-1,4-benzoquinol. 2-Polyprenyl-6-methoxyphenol + Prephenate + Acceptor <=> 2-Methoxy-6-all-trans-polyprenyl-1,4-benzoquinol + Phenylpyruvate + CO2 + Reduced acceptor (R13440, EC 1.97.1.15). Catalysed by 2-(all-trans-polyprenyl)phenol 6-hydroxylase (prephenate) UbiU: yhbU; 2-(all-trans-polyprenyl)phenol 6-hydroxylase (prephenate) UbiV: yhbV.
7) 2-Methoxy-6-all-trans-polyprenyl-1,4-benzoquinol => 5-Methoxy-2-methyl-3-(all-trans-polyprenyl)benzene-1,4-diol. Reaction R09737 (ubiE), as in step 7 of module M00117.
8) 5-Methoxy-2-methyl-3-(all-trans-polyprenyl)benzene-1,4-diol => 3-Demethylubiquinol. 5-Methoxy-2-methyl-3-(all-trans-polyprenyl)benzene-1,4-diol + Prephenate + Acceptor <=> 3-Demethylubiquinol + Phenylpyruvate + CO2 + Reduced acceptor (R13441, EC 1.97.1.15). Catalysed by 2-(all-trans-polyprenyl)phenol 6-hydroxylase (prephenate) UbiU: yhbU; 2-(all-trans-polyprenyl)phenol 6-hydroxylase (prephenate) UbiV: yhbV.
9) 3-Demethylubiquinol => Ubiquinol. Reaction R12657 (ubiG), as in step 9 of module M00117.

Pyridoxal phosphate biosynthesis, erythrose-4P => pyridoxal-P (module M00124, complete in this genome):
1) D-Erythrose 4-phosphate <=> 4-Phospho-D-erythronate. D-Erythrose 4-phosphate + NAD+ + H2O <=> 4-Phospho-D-erythronate + NADH + H+ (R01825, EC 1.2.1.72). Catalysed by D-erythrose 4-phosphate dehydrogenase: epd (E2348C_3174).
2) 4-Phospho-D-erythronate <=> 2-Oxo-3-hydroxy-4-phosphobutanoate. 4-Phospho-D-erythronate + NAD+ <=> 2-Oxo-3-hydroxy-4-phosphobutanoate + NADH + H+ (R04210, EC 1.1.1.290). Catalysed by erythronate-4-phosphate dehydrogenase: pdxB (E2348C_2460).
